A KEGG organism pathway
Organism: Curtobacterium sp. YC1 (Prokaryotes > Bacteria > Actinomycetota > Curtobacterium)
Genes are placed on KEGG's reference pathway by orthology. The organism may not use every step.
Only part of this genome's gene assignments is listed here.

## Reaction sequence 1 (genes listed for only part of it)
(1) D-Glucose 1-phosphate => dTDP-glucose. dTTP + D-Glucose 1-phosphate <=> Diphosphate + dTDP-glucose (R02328, EC 2.7.7.24). Catalysed by glucose-1-phosphate thymidylyltransferase: rfbA (I8920_10210).
(2) dTDP-glucose => dTDP-4-oxo-6-deoxy-D-glucose. dTDP-glucose <=> dTDP-4-oxo-6-deoxy-D-glucose + H2O (R06513, EC 4.2.1.46). Catalysed by dTDP-glucose 4,6-dehydratase: rfbB (I8920_10235).
(3) dTDP-4-oxo-6-deoxy-D-glucose => dTDP-4-dehydro-beta-L-rhamnose. Reaction R06514.
(4) dTDP-4-dehydro-beta-L-rhamnose => dTDP-L-rhamnose. dTDP-L-rhamnose + NADP+ <=> dTDP-4-dehydro-beta-L-rhamnose + NADPH + H+ (R02777, EC 1.1.1.133). Catalysed by dTDP-4-dehydrorhamnose reductase: rfbD (I8920_10240).

## Reaction sequence 2 (genes listed for only part of it)
(1) D-Fructose 6-phosphate => D-Glucosamine 6-phosphate. L-Glutamine + D-Fructose 6-phosphate <=> L-Glutamate + D-Glucosamine 6-phosphate (R00768, EC 2.6.1.16). Catalysed by glutamine---fructose-6-phosphate transaminase (isomerizing): glmS (I8920_09265), glmS (I8920_14430).
(2) D-Glucosamine 6-phosphate => alpha-D-Glucosamine 1-phosphate. Reaction R02060.
(3) alpha-D-Glucosamine 1-phosphate => N-Acetyl-alpha-D-glucosamine 1-phosphate. Acetyl-CoA + alpha-D-Glucosamine 1-phosphate <=> CoA + N-Acetyl-alpha-D-glucosamine 1-phosphate (R05332, EC 2.3.1.157). Catalysed by bifunctional UDP-N-acetylglucosamine pyrophosphorylase / glucosamine-1-phosphate N-acetyltransferase: glmU (I8920_03540).
(4) N-Acetyl-alpha-D-glucosamine 1-phosphate => UDP-N-acetyl-alpha-D-glucosamine. UTP + N-Acetyl-alpha-D-glucosamine 1-phosphate <=> Diphosphate + UDP-N-acetyl-alpha-D-glucosamine (R00416, EC 2.7.7.23). Catalysed by bifunctional UDP-N-acetylglucosamine pyrophosphorylase / glucosamine-1-phosphate N-acetyltransferase: glmU.

## Reaction sequence 3
(1) alpha-D-Galactose => alpha-D-Galactose 1-phosphate. ATP + alpha-D-Galactose <=> ADP + alpha-D-Galactose 1-phosphate (R01092, EC 2.7.1.6). Catalysed by galactokinase: galK (I8920_13950).
(2) alpha-D-Galactose 1-phosphate => UDP-alpha-D-galactose. UDP-glucose + alpha-D-Galactose 1-phosphate <=> D-Glucose 1-phosphate + UDP-alpha-D-galactose (R00955, EC 2.7.7.12). Catalysed by UDPglucose--hexose-1-phosphate uridylyltransferase: galT (I8920_13945).

## Reaction sequence 4 (genes listed for only part of it)
(1) D-Fructose 6-phosphate <=> D-Mannose 6-phosphate. D-Mannose 6-phosphate <=> D-Fructose 6-phosphate (R00772, EC 5.3.1.8). Catalysed by mannose-6-phosphate isomerase: manA (I8920_10125).
(2) D-Mannose 6-phosphate => D-Mannose 1-phosphate. Reaction R01818.
(3) D-Mannose 1-phosphate => GDP-mannose. GTP + D-Mannose 1-phosphate <=> Diphosphate + GDP-mannose (R00885, EC 2.7.7.13). Catalysed by mannose-1-phosphate guanylyltransferase: I8920_10440.

## Reaction sequence 5 (genes listed for only part of it)
(1) Sedoheptulose 7-phosphate => D-glycero-beta-D-manno-Heptose 7-phosphate. Reaction R05645.
(2) D-glycero-beta-D-manno-Heptose 7-phosphate => D-glycero-beta-D-manno-Heptose 1,7-bisphosphate. ATP + D-glycero-beta-D-manno-Heptose 7-phosphate <=> ADP + D-glycero-beta-D-manno-Heptose 1,7-bisphosphate (R05646, EC 2.7.1.167). Catalysed by D-beta-D-heptose 7-phosphate kinase / D-beta-D-heptose 1-phosphate adenosyltransferase: I8920_07735.
(3) D-glycero-beta-D-manno-Heptose 1,7-bisphosphate => D-glycero-beta-D-manno-Heptose 1-phosphate. D-glycero-beta-D-manno-Heptose 1,7-bisphosphate + H2O <=> D-glycero-beta-D-manno-Heptose 1-phosphate + Orthophosphate (R05647, EC 3.1.3.82). Catalysed by D-glycero-D-manno-heptose 1,7-bisphosphate phosphatase: I8920_07760.
(4) D-glycero-beta-D-manno-Heptose 1-phosphate => ADP-D-glycero-beta-D-manno-heptose. ATP + D-glycero-beta-D-manno-Heptose 1-phosphate <=> Diphosphate + ADP-D-glycero-beta-D-manno-heptose (R05644, EC 2.7.7.70). Catalysed by D-beta-D-heptose 7-phosphate kinase / D-beta-D-heptose 1-phosphate adenosyltransferase: I8920_07735.
(5) ADP-D-glycero-beta-D-manno-heptose => ADP-L-glycero-beta-D-manno-heptose. Reaction R05176.

## Further reactions
GDP-mannose => GDP-4-dehydro-6-deoxy-D-mannose. GDP-mannose <=> GDP-4-dehydro-6-deoxy-D-mannose + H2O (R00888, EC 4.2.1.47). Catalysed by GDPmannose 4,6-dehydratase: gmd (I8920_02665).
D-glycero-alpha-D-manno-Heptose 1,7-bisphosphate => D-glycero-alpha-D-manno-Heptose 1-phosphate. D-glycero-alpha-D-manno-Heptose 1,7-bisphosphate + H2O <=> D-glycero-alpha-D-manno-Heptose 1-phosphate + Orthophosphate (R09771, EC 3.1.3.83). Catalysed by D-glycero-D-manno-heptose 1,7-bisphosphate phosphatase: I8920_07760.
D-Glucose 1-phosphate => UDP-glucose. UTP + D-Glucose 1-phosphate <=> Diphosphate + UDP-glucose (R00289, EC 2.7.7.9). Catalysed by UTP--glucose-1-phosphate uridylyltransferase: galU (I8920_13415).
UDP-glucose <=> UDP-alpha-D-galactose (R00291, EC 5.1.3.2). Catalysed by UDP-glucose 4-epimerase: galE (I8920_02150), galE (I8920_10120).
D-Glucose 1-phosphate => ADP-glucose. ATP + D-Glucose 1-phosphate <=> Diphosphate + ADP-glucose (R00948, EC 2.7.7.27). Catalysed by glucose-1-phosphate adenylyltransferase: glgC (I8920_08230).
dTDP-6-deoxy-beta-L-talose <=> dTDP-L-rhamnose (R10279, EC 5.1.3.25). Catalysed by dTDP-L-rhamnose 4-epimerase: I8920_03135.
alpha-D-Glucose 6-phosphate <=> D-Fructose 6-phosphate (R13199, EC 5.3.1.9). Catalysed by glucose-6-phosphate isomerase: pgi (I8920_12685).

This pathway is Biosynthesis of nucleotide sugars - Curtobacterium sp. YC1.
KEGG pathway cuy01250
Class: Pathway map

## Modules complete in this genome
UDP-Glc biosynthesis, Glc => UDP-Glc (M00549)
UDP-Gal biosynthesis, Gal => UDP-Gal (M00554)
dTDP-L-Rha biosynthesis, Glc-1P => dTDP-L-Rha (M00793)
UDP-GlcNAc biosynthesis, prokaryotes, Fru-6P => UDP-GlcNAc (M00909)
UDP-MurNAc biosynthesis, Fru-6P => UDP-MurNAc (M00995)
GDP-Man biosynthesis, Fru-6P => GDP-Man (M01000)
